AGORA2 Acinetobacter lwoffii CIP 70 31: Inositol phosphate metabolism
Organism: Acinetobacter lwoffii CIP 70 31
8 reactions and 9 genes.

- H2O + 1-phosphatidyl-1D-myo-inositol 3,4-bisphosphate(5-) -> 1-phosphatidyl-1D-myo-inositol 3-phosphate(3-) + phosphate in the cytosol. 1-Phosphatidyl-1D-Myo-Inositol-3, 4-Bisphosphate 4-Phosphohydrolase (EC 3.1.3.66), encoded by F924_RS03000.
- ATP + 1D-myo-inositol 1,4,5-trisphosphate(6-) -> ADP + H+ + 1D-myo-inositol 1,3,4,5-tetrakisphosphate(8-) in the cytosol. Inositol-1, 4, 5-Trisphosphate 3-Kinase, encoded by WP_005103480.1 or F924_RS08115.
- H2O + 1D-myo-inositol 1-phosphate(2-) -> myo-inositol + phosphate in the cytosol. Myo-Inositol 1-Phosphatase (EC 3.1.3.25), encoded by F924_RS03760.
- H2O + 1D-myo-Inositol 3,4-bisphosphate -> 1D-myo-inositol 3-phosphate(2-) + phosphate in the cytosol. Inositol-3, 4-Bisphosphate 4-Phosphatase (EC 3.1.3.66), encoded by F924_RS03000.
- H2O + 1D-myo-inositol 3-phosphate(2-) -> myo-inositol + phosphate in the cytosol. Myo-Inositol 3-Phosphatase (EC 3.1.3.25), encoded by F924_RS03760.
- H2O + 1D-myo-inositol 4-phosphate(2-) -> myo-inositol + phosphate in the cytosol. Myo-Inositol 4-Phosphatase (EC 3.1.3.25), encoded by F924_RS03760.
- H2O + myo-inositol hexakisphosphate(12-) <-> myo-inositol 1,3,4,5,6-pentakisphosphate(10-) + phosphate in the cytosol. myo-Inositol-hexakisphosphate 6-phosphohydrolase, encoded by F924_RS06165 or F924_RS16710 or WP_005104696.1 or F924_RS14285.
- ATP + 1-phosphatidyl-1D-myo-inositol 4-phosphate(3-) <-> ADP + H+ + phosphatidylinositol 4,5-bisphosphate in the cytosol. ATP:1-phosphatidyl-1D-myo-inositol-4-phosphate 5-phosphotransferase, encoded by WP_005101380.1.

Genes: F924_RS03000, WP_005103480.1, F924_RS08115, F924_RS03760, F924_RS06165, F924_RS16710, WP_005104696.1, F924_RS14285, WP_005101380.1